Tyrosine metabolism in Lactobacillus paragasseri K7
Subsystem of Lactobacillus gasseri K7 (Tjmoutinho/Lactobacillus), a genome-scale metabolic model of Lactobacillus paragasseri K7. It holds 4 reactions and 4 genes.
The model file names no subsystems; reactions are grouped by the subsystem or pathway that their identifiers have in BiGG, VMH, KEGG or MetaCyc, so a group may be only a fragment of its pathway.

reaction | equation | compartment | EC | gene rule | PMID
rxn00529_c: L-tyrosine carboxy-lyase (tyramine-forming) | H+ + L-Tyrosine => CO2 + Tyramine | cytosol | 4.1.1.25, 4.1.1.28 | 1334627_._3_._peg_._1116 | -
rxn01499_c: 3,4-Dihydroxy-L-phenylalanine carboxy-lyase | H+ + L-Dopa <=> CO2 + Dopamine | cytosol | 4.1.1.25, 4.1.1.28 | 1334627_._3_._peg_._1116 | -
rxn00033_c: 4-Hydroxyphenylpyruvate:oxygen oxidoreductase (decarboxylating) | O2 + 2 p-hydroxyphenylpyruvate <=> 2 CO2 + 2 4-Hydroxyphenylacetate | cytosol | 1.2.3.13 | 1334627_._3_._peg_._1044 | -
rxn03333_c: 3,4-Dihydroxyphenylethyleneglycol:NAD+ oxidoreductase | NAD + 3,4-Dihydroxyphenylethyleneglycol <=> NADH + H+ + 3,4-Dihydroxymandelaldehyde | cytosol | 1.1.1.1 | 1334627_._3_._peg_._1301 or 1334627_._3_._peg_._1668 | -

Genes: 1334627_._3_._peg_._1116, 1334627_._3_._peg_._1044, 1334627_._3_._peg_._1301, 1334627_._3_._peg_._1668